bin18.mdl (vicru93/Community-scale-metabolic-modelling-in-AD): Reactions with no subsystem (part 2 of 2)
Organism: an organism or community that the file does not name
107 reactions and 241 genes.

44. FACOAL170(anteiso), EC 6.2.1.3
   ATP + CoA + fa12 → PPi + AMP + fa12coa  (cytosol)
   Genes: bin18.fa_assembly.RAST.CDS.124 and bin18.fa_assembly.RAST.CDS.624 and bin18.fa_assembly.RAST.CDS.1484 and bin18.fa_assembly.RAST.CDS.124_mRNA and bin18.fa_assembly.RAST.CDS.1484_mRNA and bin18.fa_assembly.RAST.CDS.624_mRNA
   MetaNetX MNXR134819

45. anteisoheptadecanoyl-1-acylglycerol-3-phosphate O-acyltransferase, EC 2.3.1.51
   fa12coa + 1-anteisoheptadecanoyl-sn-glycerol 3-phosphate → CoA + H+ + 1,2-dianteisoheptadecanoyl-sn-glycerol 3-phosphate  (cytosol)
   Genes: bin18.fa_assembly.RAST.CDS.1087
   MetaNetX MNXR136211

46. anteisoheptadecanoyl-phosphatidate cytidylyltransferase, EC 2.7.7.41
   CTP + 1,2-dianteisoheptadecanoyl-sn-glycerol 3-phosphate → PPi + H+ + CDP-1,2-dianteisoheptadecanoylglycerol  (cytosol)
   Genes: bin18.fa_assembly.RAST.CDS.886_mRNA and bin18.fa_assembly.RAST.CDS.886
   MetaNetX MNXR136217

47. anteisoheptadecanoyl-CDPdiacylglycerol:sn-glycerol-3-phosphate 3-phosphatidyltransferase, EC 2.7.8.5
   Glycerol-3-phosphate + CDP-1,2-dianteisoheptadecanoylglycerol ⇌ CMP + Dianteisoheptadecanoylphosphatidylglycerophosphate  (cytosol)
   Genes: bin18.fa_assembly.RAST.CDS.596 and bin18.fa_assembly.RAST.CDS.596_mRNA
   MetaNetX MNXR136256

48. 14-methyl-3-oxo-pentadecanoyl-ACP:NADP+ oxidoreductase, EC 1.1.1.0
   NADPH + H+ + 14-methyl-3-oxo-pentadecanoyl-ACP ⇌ NADP + 14-methyl-3-hydroxy-pentadecanoyl-ACP  (cytosol)
   Genes: bin18.fa_assembly.RAST.CDS.708 and bin18.fa_assembly.RAST.CDS.708_mRNA
   MetaNetX MNXR134927

49. 6-methyl-3-oxo-octanoyl-ACP:NADP+ oxidoreductase, EC 1.1.1.0
   NADPH + H+ + 6-methyl-3-oxo-octanoyl-ACP ⇌ NADP + 6-methyl-3-hydroxy-octanoyl-ACP  (cytosol)
   Genes: bin18.fa_assembly.RAST.CDS.708 and bin18.fa_assembly.RAST.CDS.708_mRNA
   MetaNetX MNXR134861

50. 12-methyl-3-oxo-tetra-decanoyl-ACP:NADP+ oxidoreductase, EC 1.1.1.0
   NADPH + H+ + 12-methyl-3-oxo-tetra-decanoyl-ACP ⇌ NADP + 12-methyl-3-hydroxy-tetra-decanoyl-ACP  (cytosol)
   Genes: bin18.fa_assembly.RAST.CDS.708 and bin18.fa_assembly.RAST.CDS.708_mRNA
   MetaNetX MNXR134873

51. 14-methyl-3-oxo-hexa-decanoyl-ACP:NADP+ oxidoreductase, EC 1.1.1.0
   NADPH + H+ + 14-methyl-3-oxo-hexa-decanoyl-ACP ⇌ NADP + 14-methyl-3-hydroxy-hexa-decanoyl-ACP  (cytosol)
   Genes: bin18.fa_assembly.RAST.CDS.708 and bin18.fa_assembly.RAST.CDS.708_mRNA
   MetaNetX MNXR134877

52. Poly(glycerol-phosphate) alpha-glucosyltransferase, EC 2.4.1.52
   45 UDP-glucose + Prenol-45n teichoic acid ⇌ 45 UDP + Prenol-45n teichoic acid-glucose substituted  (cytosol)
   Genes: bin18.fa_assembly.RAST.CDS.1545_mRNA and bin18.fa_assembly.RAST.CDS.1545
   MetaNetX MNXR102559

53. acyl-CoA dehydrogenase (decanoyl-CoA)
   NADH + H+ + (2E)-Decenoyl-CoA → NAD + Decanoyl-CoA  (cytosol)
   Genes: bin18.fa_assembly.RAST.CDS.1767 and bin18.fa_assembly.RAST.CDS.1767_mRNA
   MetaNetX MNXR95312

54. 11-methyl-3-oxo-dodecanoyl-ACP:NADP+ oxidoreductase, EC 1.1.1.0
   NADPH + H+ + 11-methyl-3-oxo-dodecanoyl-ACP ⇌ NADP + 11-methyl-3-hydroxy-dodecanoyl-ACP  (cytosol)
   Genes: bin18.fa_assembly.RAST.CDS.708 and bin18.fa_assembly.RAST.CDS.708_mRNA
   MetaNetX MNXR134894

55. 15-methyl-3-oxo-hexa-decanoyl-ACP:NADP+ oxidoreductase, EC 1.1.1.0
   NADPH + H+ + 15-methyl-3-oxo-hexa-decanoyl-ACP ⇌ NADP + 15-methyl-3-hydroxy-hexa-decanoyl-ACP  (cytosol)
   Genes: bin18.fa_assembly.RAST.CDS.708 and bin18.fa_assembly.RAST.CDS.708_mRNA
   MetaNetX MNXR134902

56. isopentadecanoyl-lipoteichoic acid synthesis (n=24), linked, N-acetylglucosamine substituted, EC 2.7.8.-
   24 UDP-N-acetylglucosamine + Isopentadecanoyllipoteichoic acid (n=24), linked, unsubstituted ⇌ 24 UDP + Isopentadecanoyllipoteichoic acid (n=24), linked, N-acetyl-D-glucosamine  (cytosol)
   Genes: bin18.fa_assembly.RAST.CDS.371_mRNA and bin18.fa_assembly.RAST.CDS.371
   MetaNetX MNXR136309

57. 9-methyl-3-oxo-decanoyl-ACP:NADP+ oxidoreductase, EC 1.1.1.0
   NADPH + H+ + 9-methyl-3-oxo-decanoyl-ACP ⇌ NADP + 9-methyl-3-hydroxy-decanoyl-ACP  (cytosol)
   Genes: bin18.fa_assembly.RAST.CDS.708 and bin18.fa_assembly.RAST.CDS.708_mRNA
   MetaNetX MNXR134890

58. DNA synthesis
   0.516638 dATP + 0.516638 dGTP + 0.516638 dCTP + 0.516638 TTP → DNA + 2.06655 PPi  (cytosol)
   Genes: bin18.fa_assembly.RAST.CDS.1097_mRNA and bin18.fa_assembly.RAST.CDS.1244_mRNA and bin18.fa_assembly.RAST.CDS.1157 and bin18.fa_assembly.RAST.CDS.1337_mRNA and bin18.fa_assembly.RAST.CDS.1142_mRNA and bin18.fa_assembly.RAST.CDS.1455 and bin18.fa_assembly.RAST.CDS.333_mRNA and bin18.fa_assembly.RAST.CDS.1325_mRNA and bin18.fa_assembly.RAST.CDS.235_mRNA and bin18.fa_assembly.RAST.CDS.1338_mRNA and bin18.fa_assembly.RAST.CDS.1079 and bin18.fa_assembly.RAST.CDS.1079_mRNA and bin18.fa_assembly.RAST.CDS.1135 and bin18.fa_assembly.RAST.CDS.890 and bin18.fa_assembly.RAST.CDS.1244 and bin18.fa_assembly.RAST.CDS.1097 and bin18.fa_assembly.RAST.CDS.1326 and bin18.fa_assembly.RAST.CDS.1135_mRNA and bin18.fa_assembly.RAST.CDS.1338 and bin18.fa_assembly.RAST.CDS.1157_mRNA and bin18.fa_assembly.RAST.CDS.1108 and bin18.fa_assembly.RAST.CDS.1284_mRNA and bin18.fa_assembly.RAST.CDS.1455_mRNA and bin18.fa_assembly.RAST.CDS.1108_mRNA and bin18.fa_assembly.RAST.CDS.1841 and bin18.fa_assembly.RAST.CDS.1337 and bin18.fa_assembly.RAST.CDS.1325 and bin18.fa_assembly.RAST.CDS.333 and bin18.fa_assembly.RAST.CDS.890_mRNA and bin18.fa_assembly.RAST.CDS.1841_mRNA and bin18.fa_assembly.RAST.CDS.1142 and bin18.fa_assembly.RAST.CDS.235 and bin18.fa_assembly.RAST.CDS.1326_mRNA and bin18.fa_assembly.RAST.CDS.1284
   MetaNetX MNXR142134

59. FACOAL140(ISO), EC 6.2.1.3
   ATP + CoA + fa1 → PPi + AMP + fa1coa  (cytosol)
   Genes: bin18.fa_assembly.RAST.CDS.124 and bin18.fa_assembly.RAST.CDS.624 and bin18.fa_assembly.RAST.CDS.1484 and bin18.fa_assembly.RAST.CDS.124_mRNA and bin18.fa_assembly.RAST.CDS.1484_mRNA and bin18.fa_assembly.RAST.CDS.624_mRNA
   MetaNetX MNXR134815

60. isotetradecanoyl-1-acylglycerol-3-phosphate O-acyltransferase, EC 2.3.1.51
   fa1coa + 1-isotetradecanoyl-sn-glycerol 3-phosphate → CoA + H+ + 1,2-diisotetradecanoyl-sn-glycerol 3-phosphate  (cytosol)
   Genes: bin18.fa_assembly.RAST.CDS.1087
   MetaNetX MNXR136212

61. isotetradecanoyl-phosphatidate cytidylyltransferase, EC 2.7.7.41
   CTP + 1,2-diisotetradecanoyl-sn-glycerol 3-phosphate → PPi + H+ + CDP-1,2-diisotetradecanoylglycerol  (cytosol)
   Genes: bin18.fa_assembly.RAST.CDS.886_mRNA and bin18.fa_assembly.RAST.CDS.886
   MetaNetX MNXR136218

62. isotetradecanoyl-CDPdiacylglycerol:sn-glycerol-3-phosphate 3-phosphatidyltransferase, EC 2.7.8.5
   Glycerol-3-phosphate + CDP-1,2-diisotetradecanoylglycerol ⇌ CMP + Diisotetradecanoylphosphatidylglycerophosphate  (cytosol)
   Genes: bin18.fa_assembly.RAST.CDS.596 and bin18.fa_assembly.RAST.CDS.596_mRNA
   MetaNetX MNXR136257

63. isotetradecanoyl-lipoteichoic acid synthesis (n=24), linked, glucose substituted, EC 2.4.1.52
   24 UDP-glucose + Isotetradecanoyllipoteichoic acid (n=24), linked, unsubstituted ⇌ 24 UDP + Isotetradecanoyllipoteichoic acid (n=24), linked, glucose substituted  (cytosol)
   Genes: bin18.fa_assembly.RAST.CDS.1545_mRNA and bin18.fa_assembly.RAST.CDS.1545
   MetaNetX MNXR136299

64. FACOAL170(ISO), EC 6.2.1.3
   ATP + CoA + fa11 → PPi + AMP + fa11coa  (cytosol)
   Genes: bin18.fa_assembly.RAST.CDS.124 and bin18.fa_assembly.RAST.CDS.624 and bin18.fa_assembly.RAST.CDS.1484 and bin18.fa_assembly.RAST.CDS.124_mRNA and bin18.fa_assembly.RAST.CDS.1484_mRNA and bin18.fa_assembly.RAST.CDS.624_mRNA
   MetaNetX MNXR134820

65. isoheptadecanoyl-1-acylglycerol-3-phosphate O-acyltransferase, EC 2.3.1.51
   fa11coa + 1-isoheptadecanoyl-sn-glycerol 3-phosphate → CoA + H+ + 1,2-diisoheptadecanoyl-sn-glycerol 3-phosphate  (cytosol)
   Genes: bin18.fa_assembly.RAST.CDS.1087
   MetaNetX MNXR136210

66. isoheptadecanoyl-phosphatidate cytidylyltransferase, EC 2.7.7.41
   CTP + 1,2-diisoheptadecanoyl-sn-glycerol 3-phosphate → PPi + H+ + CDP-1,2-diisoheptadecanoylglycerol  (cytosol)
   Genes: bin18.fa_assembly.RAST.CDS.886_mRNA and bin18.fa_assembly.RAST.CDS.886
   MetaNetX MNXR136216

67. isoheptadecanoyl-CDPdiacylglycerol:sn-glycerol-3-phosphate 3-phosphatidyltransferase, EC 2.7.8.5
   Glycerol-3-phosphate + CDP-1,2-diisoheptadecanoylglycerol ⇌ CMP + Diisoheptadecanoylphosphatidylglycerophosphate  (cytosol)
   Genes: bin18.fa_assembly.RAST.CDS.596 and bin18.fa_assembly.RAST.CDS.596_mRNA
   MetaNetX MNXR136255

68. isohexadecanoyl-lipoteichoic acid synthesis (n=24), linked, glucose substituted, EC 2.4.1.52
   24 UDP-glucose + Isohexadecanoyllipoteichoic acid (n=24), linked, unsubstituted ⇌ 24 UDP + Isohexadecanoyllipoteichoic acid (n=24), linked, glucose substituted  (cytosol)
   Genes: bin18.fa_assembly.RAST.CDS.1545_mRNA and bin18.fa_assembly.RAST.CDS.1545
   MetaNetX MNXR136302

69. stearoyl-lipoteichoic acid synthesis (n=24), linked, N-acetylglucosamine substituted, EC 2.7.8.-
   24 UDP-N-acetylglucosamine + Stearoyllipoteichoic acid (n=24), linked, unsubstituted ⇌ 24 UDP + Stearoyllipoteichoic acid (n=24), linked, N-acetyl-D-glucosamine  (cytosol)
   Genes: bin18.fa_assembly.RAST.CDS.371_mRNA and bin18.fa_assembly.RAST.CDS.371
   MetaNetX MNXR136305

70. FACOAL150(ISO), EC 6.2.1.3
   ATP + CoA + fa3 → PPi + AMP + fa3coa  (cytosol)
   Genes: bin18.fa_assembly.RAST.CDS.124 and bin18.fa_assembly.RAST.CDS.624 and bin18.fa_assembly.RAST.CDS.1484 and bin18.fa_assembly.RAST.CDS.124_mRNA and bin18.fa_assembly.RAST.CDS.1484_mRNA and bin18.fa_assembly.RAST.CDS.624_mRNA
   MetaNetX MNXR134817

71. isopentadecanoyl-1-acylglycerol-3-phosphate O-acyltransferase, EC 2.3.1.51
   fa3coa + 1-isopentadecanoyl-sn-glycerol 3-phosphate → CoA + H+ + 1,2-diisopentadecanoyl-sn-glycerol 3-phosphate  (cytosol)
   Genes: bin18.fa_assembly.RAST.CDS.1087
   MetaNetX MNXR136213

72. isopentadecanoyl-phosphatidate cytidylyltransferase, EC 2.7.7.41
   CTP + 1,2-diisopentadecanoyl-sn-glycerol 3-phosphate → PPi + H+ + CDP-1,2-diisopentadecanoylglycerol  (cytosol)
   Genes: bin18.fa_assembly.RAST.CDS.886_mRNA and bin18.fa_assembly.RAST.CDS.886
   MetaNetX MNXR136219

73. isopentadecanoyl-CDPdiacylglycerol:sn-glycerol-3-phosphate 3-phosphatidyltransferase, EC 2.7.8.5
   Glycerol-3-phosphate + CDP-1,2-diisopentadecanoylglycerol ⇌ CMP + Diisopentadecanoylphosphatidylglycerophosphate  (cytosol)
   Genes: bin18.fa_assembly.RAST.CDS.596 and bin18.fa_assembly.RAST.CDS.596_mRNA
   MetaNetX MNXR136258

74. isohexadecanoyl-lipoteichoic acid synthesis (n=24), linked, N-acetylglucosamine substituted, EC 2.7.8.-
   24 UDP-N-acetylglucosamine + Isohexadecanoyllipoteichoic acid (n=24), linked, unsubstituted ⇌ 24 UDP + Isohexadecanoyllipoteichoic acid (n=24), linked, N-acetyl-D-glucosamine  (cytosol)
   Genes: bin18.fa_assembly.RAST.CDS.371_mRNA and bin18.fa_assembly.RAST.CDS.371
   MetaNetX MNXR136311

75. 3-(indol-3-yl)pyruvate:ferredoxin oxidoreductase (decarboxylating,CoA-indole-acetylating), EC 1.2.7.8
   CoA + Indolepyruvate + Oxidizedferredoxin ⇌ CO2 + S-2-(Indol-3-yl)acetyl-CoA + Reducedferredoxin  (cytosol)
   Genes: bin18.fa_assembly.RAST.CDS.1672 and bin18.fa_assembly.RAST.CDS.1673 and bin18.fa_assembly.RAST.CDS.1672_mRNA and bin18.fa_assembly.RAST.CDS.1673_mRNA
   KEGG R07161; MetaNetX MNXR110860

76. myristoyl-1-acylglycerol-3-phosphate O-acyltransferase, EC 2.3.1.51
   H+ + Myristoyl-CoA + 1-tetradecanoyl-sn-glycerol 3-phosphate → CoA + 1,2-ditetradecanoyl-sn-glycerol 3-phosphate  (cytosol)
   Genes: bin18.fa_assembly.RAST.CDS.1087
   MetaNetX MNXR120587

77. 6-methyl-3-oxo-heptanoyl-ACP:NADP+ oxidoreductase, EC 1.1.1.0
   NADPH + H+ + 6-methyl-3-oxo-heptanoyl-ACP ⇌ NADP + 6-methyl-3-hydroxy-heptanoyl-ACP  (cytosol)
   Genes: bin18.fa_assembly.RAST.CDS.708 and bin18.fa_assembly.RAST.CDS.708_mRNA
   MetaNetX MNXR134911

78. 1,4-alpha-glucan-branching enzyme
   Phosphate + Glycogen ⇌ Glucose-1-phosphate + glycogen(n-1)  (cytosol)
   Genes: bin18.fa_assembly.RAST.CDS.836 and bin18.fa_assembly.RAST.CDS.836_mRNA
   MetaNetX MNXR135018

79. mRNA synthesis
   0.524496 ATP + 0.644609 GTP + 0.400378 CTP + 0.432409 UTP → mRNA + 2.00189 PPi  (cytosol)
   Genes: bin18.fa_assembly.RAST.CDS.1130_mRNA and bin18.fa_assembly.RAST.CDS.1903_mRNA and bin18.fa_assembly.RAST.CDS.1130 and bin18.fa_assembly.RAST.CDS.1903 and bin18.fa_assembly.RAST.CDS.1143 and bin18.fa_assembly.RAST.CDS.1143_mRNA and bin18.fa_assembly.RAST.CDS.1293_mRNA and bin18.fa_assembly.RAST.CDS.1747_mRNA and bin18.fa_assembly.RAST.CDS.1872 and bin18.fa_assembly.RAST.CDS.1293 and bin18.fa_assembly.RAST.CDS.1747 and bin18.fa_assembly.RAST.CDS.1872_mRNA and bin18.fa_assembly.RAST.CDS.1756_mRNA and bin18.fa_assembly.RAST.CDS.1756
   MetaNetX MNXR134851

80. acyl-CoA dehydrogenase (dodecanoyl-CoA)
   NADH + H+ + (2E)-Dodecenoyl-CoA → NAD + Lauroyl-CoA  (cytosol)
   Genes: bin18.fa_assembly.RAST.CDS.1767 and bin18.fa_assembly.RAST.CDS.1767_mRNA
   MetaNetX MNXR95313

81. 8-methyl-3-oxo-decanoyl-ACP:NADP+ oxidoreductase, EC 1.1.1.0
   NADPH + H+ + 8-methyl-3-oxo-decanoyl-ACP ⇌ NADP + 8-methyl-3-hydroxy-decanoyl-ACP  (cytosol)
   Genes: bin18.fa_assembly.RAST.CDS.708 and bin18.fa_assembly.RAST.CDS.708_mRNA
   MetaNetX MNXR134865

82. 4-methyl-3-oxo-hexanoyl-ACP:NADP+ oxidoreductase, EC 1.1.1.0
   NADPH + H+ + 4-methyl-3-oxo-hexanoyl-ACP ⇌ NADP + 4-methyl-3-hydroxy-hexanoyl-ACP  (cytosol)
   Genes: bin18.fa_assembly.RAST.CDS.708 and bin18.fa_assembly.RAST.CDS.708_mRNA
   MetaNetX MNXR134857

83. stearoyl-lipoteichoic acid synthesis (n=24), linked, glucose substituted, EC 2.4.1.52
   24 UDP-glucose + Stearoyllipoteichoic acid (n=24), linked, unsubstituted ⇌ 24 UDP + Stearoyllipoteichoic acid (n=24), linked, glucose substituted  (cytosol)
   Genes: bin18.fa_assembly.RAST.CDS.1545_mRNA and bin18.fa_assembly.RAST.CDS.1545
   MetaNetX MNXR136296

84. myristoyl-lipoteichoic acid synthesis (n=24), linked, N-acetylglucosamine substituted, EC 2.7.8.-
   24 UDP-N-acetylglucosamine + Myristoyllipoteichoic acid (n=24), linked, unsubstituted ⇌ 24 UDP + Myristoyllipoteichoic acid (n=24), linked, N-acetyl-D-glucosamine  (cytosol)
   Genes: bin18.fa_assembly.RAST.CDS.371_mRNA and bin18.fa_assembly.RAST.CDS.371
   MetaNetX MNXR136304

85. Cystathionine L-homocysteine-lyase (deaminating), EC 4.4.1.8
   H2O + Cystathionine → NH3 + Pyruvate + Homocysteine  (cytosol)
   Genes: bin18.fa_assembly.RAST.CDS.891_mRNA and bin18.fa_assembly.RAST.CDS.1734 and bin18.fa_assembly.RAST.CDS.891 and bin18.fa_assembly.RAST.CDS.1734_mRNA
   Rhea 13966; KEGG R01285; MetaNetX MNXR132627

86. UTP:pyruvate 2-O-phosphotransferase, EC 2.7.1.40
   Pyruvate + UTP → UDP + Phosphoenolpyruvate + H+  (cytosol)
   Genes: bin18.fa_assembly.RAST.CDS.693 and bin18.fa_assembly.RAST.CDS.693_mRNA
   Rhea 56951; KEGG R00659; MetaNetX MNXR103372

87. CTP:pyruvate 2-O-phosphotransferase, EC 2.7.1.40
   Pyruvate + CTP → Phosphoenolpyruvate + H+ + CDP  (cytosol)
   Genes: bin18.fa_assembly.RAST.CDS.693 and bin18.fa_assembly.RAST.CDS.693_mRNA
   Rhea 56955; KEGG R00572; MetaNetX MNXR103373

88. 10-methyl-3-oxo-dodecanoyl-ACP:NADP+ oxidoreductase, EC 1.1.1.0
   NADPH + H+ + 10-methyl-3-oxo-dodecanoyl-ACP ⇌ NADP + 10-methyl-3-hydroxy-dodecanoyl-ACP  (cytosol)
   Genes: bin18.fa_assembly.RAST.CDS.708 and bin18.fa_assembly.RAST.CDS.708_mRNA
   MetaNetX MNXR134869

89. 12-methyl-3-oxo-tridecanoyl-ACP:NADP+ oxidoreductase, EC 1.1.1.0
   NADPH + H+ + 12-methyl-3-oxo-tridecanoyl-ACP ⇌ NADP + 12-methyl-3-hydroxy-tridecanoyl-ACP  (cytosol)
   Genes: bin18.fa_assembly.RAST.CDS.708 and bin18.fa_assembly.RAST.CDS.708_mRNA
   MetaNetX MNXR134923

90. isotetradecanoyl-lipoteichoic acid synthesis (n=24), linked, N-acetylglucosamine substituted, EC 2.7.8.-
   24 UDP-N-acetylglucosamine + Isotetradecanoyllipoteichoic acid (n=24), linked, unsubstituted ⇌ 24 UDP + Isotetradecanoyllipoteichoic acid (n=24), linked, N-acetyl-D-glucosamine  (cytosol)
   Genes: bin18.fa_assembly.RAST.CDS.371_mRNA and bin18.fa_assembly.RAST.CDS.371
   MetaNetX MNXR136308

91. palmitoyl-1-acylglycerol-3-phosphate O-acyltransferase, EC 2.3.1.51
   Palmitoyl-CoA + 1-hexadecanoyl-sn-glycerol 3-phosphate → CoA + 1,2-dihexadecanoyl-sn-glycerol 3-phosphate  (cytosol)
   Genes: bin18.fa_assembly.RAST.CDS.1087
   MetaNetX MNXR136208

92. trans,trans,cis-geranylgeranyl-diphosphate:isopentenyl-diphosphategeranylgeranylcistransferase, EC 2.5.1.31, 2.5.1.-
   Isopentenyldiphosphate + trans,trans,cis-Geranylgeranyl diphosphate → PPi + H+ + ditrans,dicis-Pentaprenyl diphosphate  (cytosol)
   Genes: bin18.fa_assembly.RAST.CDS.885 and bin18.fa_assembly.RAST.CDS.885_mRNA
   KEGG R08748; MetaNetX MNXR112247

93. ditrans,dicis-pentaprenyl-diphosphate:isopentenyl-diphosphatepentaprenylcistransferase, EC 2.5.1.31, 2.5.1.-
   Isopentenyldiphosphate + ditrans,dicis-Pentaprenyl diphosphate → PPi + H+ + ditrans,tricis-Hexaprenyl diphosphate  (cytosol)
   Genes: bin18.fa_assembly.RAST.CDS.885 and bin18.fa_assembly.RAST.CDS.885_mRNA
   KEGG R08749; MetaNetX MNXR112248

94. ditrans,tricis-hexaprenyl-diphosphate:isopentenyl-diphosphatehexaprenylcistransferase, EC 2.5.1.31, 2.5.1.-
   Isopentenyldiphosphate + ditrans,tricis-Hexaprenyl diphosphate → PPi + H+ + ditrans,tetracis-Heptaprenyl diphosphate  (cytosol)
   Genes: bin18.fa_assembly.RAST.CDS.885 and bin18.fa_assembly.RAST.CDS.885_mRNA
   KEGG R08750; MetaNetX MNXR112249

95. ditrans,tetracis-heptaprenyl-diphosphate:isopentenyl-diphosphateheptaprenylcistransferase, EC 2.5.1.31, 2.5.1.-
   Isopentenyldiphosphate + ditrans,tetracis-Heptaprenyl diphosphate → PPi + H+ + ditrans,pentacis-Octaprenyl diphosphate  (cytosol)
   Genes: bin18.fa_assembly.RAST.CDS.885 and bin18.fa_assembly.RAST.CDS.885_mRNA
   KEGG R08751; MetaNetX MNXR112250

96. ditrans,pentacis-octaprenyl-diphosphate:isopentenyl-diphosphateoctaprenylcistransferase, EC 2.5.1.31, 2.5.1.-
   Isopentenyldiphosphate + ditrans,pentacis-Octaprenyl diphosphate → PPi + H+ + ditrans,hexacis-Nonaprenyl diphosphate  (cytosol)
   Genes: bin18.fa_assembly.RAST.CDS.885 and bin18.fa_assembly.RAST.CDS.885_mRNA
   KEGG R08752; MetaNetX MNXR112251

97. ditrans,hexacis-nonaprenyl-diphosphate:isopentenyl-diphosphatenonaprenylcistransferase, EC 2.5.1.31, 2.5.1.-
   Isopentenyldiphosphate + ditrans,hexacis-Nonaprenyl diphosphate → PPi + H+ + all trans Decaprenyl diphosphate  (cytosol)
   Genes: bin18.fa_assembly.RAST.CDS.885 and bin18.fa_assembly.RAST.CDS.885_mRNA
   KEGG R08753; MetaNetX MNXR112252, MNXR139637

98. di-trans,poly-cis-decaprenyl-diphosphate:isopentenyl-diphosphate undecaprenylcistransferase, EC 2.5.1.31, 2.5.1.-
   Isopentenyldiphosphate + all trans Decaprenyl diphosphate → PPi + H+ + Bactoprenyl diphosphate  (cytosol)
   Genes: bin18.fa_assembly.RAST.CDS.885 and bin18.fa_assembly.RAST.CDS.885_mRNA
   Rhea 18252; KEGG R07269; MetaNetX MNXR110952, MNXR139515

99. rxn04132
   H2O + 5-Hydroxyisourate → CO2 + H+ + (R)-Allantoin  (cytosol)
   KEGG R06063; MetaNetX MNXR110012

100. rxn04133
   H2O + 5-Hydroxyisourate → CO2 + H+ + Allantoin  (cytosol)
   KEGG R06064; MetaNetX MNXR134600, MNXR110013

101. RXN-13329
   NH3 + Glyoxalate → H2O + Iminoglycine  (cytosol)
   Rhea 33348, 33350; KEGG R10245; MetaNetX MNXR113603

102. rxn12008, EC 2.5.1.-
   all-trans-Heptaprenyl diphosphate + Isopentenyldiphosphate → Farnesylfarnesylgeraniol + PPi + H+  (cytosol)
   KEGG R05611; MetaNetX MNXR109713

103. stearoyl-cardiolipin synthase
   2 Phosphatidylglycerol dioctadecanoyl → Glycerol + Stearoylcardiolipin (B. subtilis)  (cytosol)
   MetaNetX MNXR136332

104. NCAIR synthetase and NCAIR mutase
   ATP + H2CO3 + AIR → ADP + Phosphate + H+ + 5'-Phosphoribosyl-4-carboxy-5-aminoimidazole  (cytosol)
   MetaNetX MNXR134814

105. Acetyl-CoA:carbon-dioxide ligase (ADP-forming), EC 6.4.1.2
   Acetyl-CoA + Carboxybiotin-carboxyl-carrier protein → Malonyl-CoA + Holo-[carboxylase]  (cytosol)
   Rhea 54731; KEGG R04386; MetaNetX MNXR95220

106. menaquinone biosynthesis protein-related, EC 2.5.1.64, 4.1.1.71, 4.1.3.-
   Isochorismate + 2-Oxoglutarate + H+ → SHCHC + CO2 + Pyruvate  (cytosol)
   MetaNetX MNXR134758

107. dCMP deaminase (CMP), EC 3.5.4.12
   NH3 + UMP → H2O + CMP + H+  (cytosol)
   MetaNetX MNXR96803